Alternate Carbon Metabolism in an organism or community that the file does not name
Subsystem of ModelinRefCondition_asp_L_c (bgoli/cbmpy-dev), a genome-scale metabolic model of an organism or community that the file does not name. It holds 19 reactions.
The model file names no subsystems; reactions are grouped by the subsystem or pathway that their identifiers have in BiGG, VMH, KEGG or MetaCyc, so a group may be only a fragment of its pathway.

reaction | equation | compartment | EC | gene rule | PMID
UDPglucose--hexose-1-phosphate uridylyltransferase | alpha-D-Galactose 1-phosphate + UDPglucose ⇌ UDPgalactose + D-Glucose 1-phosphate | cytosol | 2.7.7.12 | - | -
phosphoglucomutase | D-Glucose 1-phosphate ⇌ D-Glucose 6-phosphate | cytosol | 5.4.2.2, 5.4.2.5, 5.4.2.8 | - | -
UDPglucose 4-epimerase | UDPglucose ⇌ UDPgalactose | cytosol | 5.1.3.2 | - | -
lacaldehyde reductase (S-propane-1,2-diol forming) | H+ + NADH + L-Lactaldehyde ⇌ NAD+ + (S)-Propane-1,2-diol | cytosol | 1.1.1.77 | - | -
D-fructokinase // D-fructose(D-mannose)kinase // fructokinase // fructokinase (phosphorylating) | ATP + D-Fructose → ADP + H+ + D-Fructose 6-phosphate | cytosol | 2.7.1.1, 2.7.1.4 | - | -
mannose-6-phosphate isomerase | D-Mannose 6-phosphate ⇌ D-Fructose 6-phosphate | cytosol | 5.3.1.8 | - | -
phosphopentomutase | alpha-D-Ribose 1-phosphate ⇌ alpha-D-Ribose 5-phosphate | cytosol | 5.4.2, 5.4.2.2, 5.4.2.7 | - | -
Phosphoglycolate phosphatase | H2O + 2-Phosphoglycolate → Phosphate + Glycolate | cytosol | 3.1.3.18 | - | -
phosphomannomutase | D-Mannose 1-phosphate ⇌ D-Mannose 6-phosphate | cytosol | 5.4.2.8 | - | -
Deoxyribokinase | ATP + Deoxyribose → ADP + H+ + 2-Deoxy-D-ribose 5-phosphate | cytosol | 2.7.1.15 | - | -
deoxyribose-phosphate aldolase | 2-Deoxy-D-ribose 5-phosphate → Acetaldehyde + Glyceraldehyde 3-phosphate | cytosol | 4.1.2.4 | - | -
alcohol dehydrogenase (glycerol) | H+ + NADH + D-Glyceraldehyde ⇌ NAD+ + Glycerol | cytosol | 1.1.1.21, 1.1.1.72 | - | -
Glycerol dehydrogenase | NAD+ + Glycerol → H+ + NADH + Dihydroxyacetone | cytosol | 1.1.1.6 | - | -
glycerol kinase | ATP + Glycerol → ADP + H+ + Glycerol 3-phosphate | cytosol | 2.7.1.30 | - | -
glycerol-3-phosphate dehydrogenase (NAD) | NAD+ + Glycerol 3-phosphate ⇌ H+ + NADH + Dihydroxyacetone phosphate | cytosol | 1.1.1.94 | - | -
Phosphofructokinase (2) | ATP + D-Tagatose 6-phosphate → ADP + H+ + D-Tagatose 1,6-biphosphate | cytosol | 2.7.1.11, 2.7.1.144, 2.7.1.56 | - | -
Cytidine hydrolase | H2O + Cytidine → Cytosine + D-Ribose | cytosol | 3.2.2.3, 3.2.2.8 | - | -
ribokinase | ATP + D-Ribose → ADP + H+ + alpha-D-Ribose 5-phosphate | cytosol | 2.7.1.15 | - | -
tartronate semialdehyde reductase | H+ + NADH + 2-Hydroxy-3-oxopropanoate ⇌ NAD+ + (R)-Glycerate | cytosol | 1.1.1, 1.1.1.60 | - | -